SRR9220524.asm1 (Gibbons-Lab/2021_microbiome_course_data): genome-scale metabolic model of an organism or community that the file does not name
File SRR9220524.asm1.xml.gz in the GitHub repository Gibbons-Lab/2021_microbiome_course_data.
Description: This model was built with CarveMe version 1.5.1

The model has 2183 reactions, 1302 metabolites and 691 genes. Metabolites by compartment: cytosol 844, extracellular space 247, periplasm 211.
The model file names no subsystems; reactions are grouped by the subsystem or pathway that their identifiers have in BiGG, VMH, KEGG or MetaCyc, so a group may be only a fragment of its pathway.

Subsystems (reactions, genes):
- Exchange and demand reactions: 248, 0
- Transport: 193, 175
- Transport, Inner Membrane: 173, 123
- Nucleotide Salvage Pathway: 118, 50
- Alternate Carbon Metabolism: 105, 91
- Cofactor and Prosthetic Group Biosynthesis: 99, 69
- Glycerophospholipid metabolism: 94, 15
- Transport, Outer Membrane Porin: 64, 2
- Amino Acid Metabolism: 54, 20
- Transport, extracellular: 51, 51
- Nucleotide Metabolism: 50, 21
- Reactions with no subsystem: 43, 29
- Inorganic Ion Transport and Metabolism: 42, 55
- Cell Envelope Biosynthesis: 41, 26
- Arginine and proline metabolism: 30, 17
- Purine and Pyrimidine Biosynthesis: 29, 32
- Glycolysis / Gluconeogenesis: 27, 39
- Membrane Lipid Metabolism: 25, 10
- Methionine Metabolism: 25, 19
- Cofactor and Prosthetic Group Metabolism: 24, 27
- PHAs Metabolism: 22, 1
- Tyrosine, Tryptophan, and Phenylalanine Metabolism: 21, 19
- Pyruvate metabolism: 19, 27
- Oxidative Phosphorylation: 19, 22
- Valine, leucine, and isoleucine metabolism: 17, 7
- Cysteine Metabolism: 17, 13
- Murein Recycling: 15, 16
- Butanoate metabolism: 15, 10
- Nucleotides and nucleic acids: 14, 8
- Amino acids and related molecules: 14, 8
- Purine metabolism: 14, 9
- Threonine and Lysine Metabolism: 14, 15
- Carbohydrate Metabolism: 13, 12
- Carbohydrates and related molecules: 13, 11
- Pentose phosphate pathway: 13, 18
- Murein Biosynthesis: 12, 9
- Transport, Outer Membrane: 11, 0
- Lipid Metabolism: 11, 7
- Folate Metabolism: 11, 10
- ATP-driven transport: 11, 14
- Glycine and Serine Metabolism: 10, 10
- Fructose and mannose metabolism: 9, 8
- Alanine and Aspartate Metabolism: 9, 12
- Starch and sucrose metabolism: 8, 10
- Lysine metabolism: 8, 3
- Valine, leucine and isoleucine degradation: 8, 8
- Nitrogen metabolism: 8, 6
- Iron uptake and metabolism: 8, 5
- Fatty Acid Metabolism: 8, 2
- Glutamate metabolism: 8, 13
- Histidine metabolism: 8, 3
- Metabolite Repair: 8, 2
- Secondary transporters: 7, 6
- Nucleotides: 7, 5
- Citric Acid Cycle: 7, 7
- Glycine, serine and threonine metabolism: 7, 9
- Galactose metabolism: 7, 8
- Pyrimidine metabolism: 7, 5
- Sterol Biosynthesis: 7, 4
- Energy Production and Conversion: 6, 7
- Vitamins and Cofactor Biosynthesis: 6, 2
- Methylglyoxal Metabolism: 6, 8
- Folate biosynthesis: 6, 1
- Glyoxylate and dicarboxylate metabolism: 6, 6
- PEP-dependent transporter: 5, 17
- Cell Wall/Membrane/Envelope Metabolism: 5, 5
- Fatty acid activation: 5, 3
- Transport, ABC system: 4, 4
- Lysine biosynthesis: 4, 3
- Redox Metabolism: 4, 5
- Phenylalanine, tyrosine and tryptophan biosynthesis: 4, 2
- Alternate Carbon and Nitrogen source, Amines and Polyamines Metabolism: 4, 1
- Membrane bioenergetics: 4, 4
- Polyprenyl Metabolism: 4, 2
- Fatty acid synthesis: 4, 7
- Xylan Metabolism: 4, 1
- Glyoxylate Metabolism: 4, 4
- Anaplerotic Reactions: 4, 3
- Amino acid metabolism: Valine, Leucine and Isoleucine biosynthesis: 3, 2
- Riboflavin metabolism: 3, 5
- Propanoate metabolism: 3, 2
- Purine metabolism (De novo): 3, 4
- Glycerolipid metabolism: 3, 6
- Cell Envelope Biosynthesis, Cellulose Metabolism: 3, 2
- Transport of unknown mechanism: 3, 1
- One carbon pool by folate: 3, 2
- Pyrimidine catabolism: 3, 2
- NAD Metabolism: 3, 3
- Thiamine metabolism: 3, 2
- Central Metabolism: 2, 2
- Ubiquinone and other terpenoid-quinone biosynthesis: 2, 2
- Selenoamino acid metabolism: 2, 3
- Coenzymes and prosthetic groups: 2, 2
- Arabinogalactan biosynthesis: 2, 0
- Stickland Reaction: 2, 2
- ROS Detoxification: 2, 2
- Cholesterol metabolism: 2, 4
- Terpenoid backbone biosynthesis: 2, 2
- Glucan Metabolism: 2, 1
- Glutathione metabolism: 2, 1
- Channel-type facilitator: 2, 5
- Biomass and maintenance functions: 2, 2
- TCA cycle: 2, 5
- Gluconeogenesis: 2, 2
- Aromatic Compounds Degradation, Phenylacetyl CoA Catabolom: 2, 1
- Aminosugar metabolism: 2, 4
- 1 2 Propanediol Catabolism: 1, 0
- Benzoate degradation: 1, 1
- Urea cycle and metabolism of amino groups: 1, 0
- Alternate Carbon and Nitrogen source, Hydroxy proline metabolism: 1, 1
- PHB byosynthesis: 1, 1
- Aminosugars metabolism: 1, 1
- Alternate Carbon, Butanediol Metabolism: 1, 2
- Pyruvate Met: 1, 1
- Vitamins & Cofactor Biosynthesis: 1, 1
- IMP Biosynthesis: 1, 2
- Ubiquinone Biosynthesis: 1, 0
- Cofactor and Prosthetic Group Biosynthesis, Pantothenate and CoA Biosynthesis: 1, 1
- Sulfur metabolism: 1, 1
- Pentose and glucuronate interconversions: 1, 2
- ARG transport: 1, 1
- Alternate Carbon and Nitrogen source, Ectoine Metabolism: 1, 1
- Other Amino Acid Metabolism: 1, 1
- Pyrimidine Biosynthesis: 1, 1
- Phenylacetyl-CoA pathway: 1, 0
- Methionine Salvage: 1, 0
- Fatty Acid Degradation: 1, 3
- Methane metabolism: 1, 2
- Phosphate and sulfur: 1, 0
- Putative Transporters: 1, 1
- Teichoic acid biosynthesis: 1, 1
- Sulfite metabolism: 1, 0
- Lipids: 1, 7
- Fatty acid elongation: 1, 7
- L-alpha-aminoadipic acid (L-AAA) biosynthesis: 1, 0
- Laminarine Metabolism: 1, 1
- Membrane Metabolism: 1, 1
- Cofactor and Prosthetic Group Biosynthesis, Terpenoid backbone biosynthesis: 1, 1
- Inositol phosphate metabolism: 1, 1
- Nicotinate and nicotinamide metabolism: 1, 1
- Other: 1, 0
- ORN transport: 1, 1
- Transport, solvent extrusion: 1, 1
- Phenylalanine metabolism: 1, 0
- Pantothenate and CoA biosynthesis: 1, 0
- CoA Biosynthesis: 1, 1
- Translation: 1, 2
- Raffinose Metabolism: 1, 1
- Alternate Carbon source: 1, 1
- Oxidoreduction of electron transfer metabolites: 1, 2
- MAL transport: 1, 0
- Tryptophan metabolism: 1, 3
- Amino sugar and nucleotide sugar metabolism: 1, 1

Biomass reaction Biomass reaction: 0.000223 10-Formyltetrahydrofolate + 0.513689 L-Alanine + 0.000223 S-Adenosyl-L-methionine + 0.295792 L-Arginine + 0.241055 L-Asparagine + 0.241055 L-Aspartate + 54.1248 ATP + 0.005205 Calcium + 0.005205 Chloride + 0.000576 Coenzyme A + 0.0001 Co2+ + 0.133508 CTP + 0.000709 Copper + 0.09158 L-Cysteine + 0.026166 DATP + 0.027017 DCTP + 0.027017 DGTP + 0.026166 DTTP + 0.000223 Flavin adenine dinucleotide oxidized + 0.006715 Fe2+ + 0.007808 Iron (Fe3+) + 0.26316 L-Glutamine + 0.26316 L-Glutamate + 0.612638 Glycine + 0.215096 GTP + 48.6015 H2O + 0.094738 L-Histidine + 0.290529 L-Isoleucine + 0.195193 Potassium + 0.450531 L-Leucine + 0.343161 L-Lysine + 0.153686 L-Methionine + 0.008675 Magnesium + 0.000223 5,10-Methylenetetrahydrofolate + 0.000691 Manganese + 0.0001 Menaquinol 8 + 0.001831 Nicotinamide adenine dinucleotide + 0.000447 Nicotinamide adenine dinucleotide phosphate + 0.185265 L-Phenylalanine + 0.221055 L-Proline + 0.000223 Pyridoxal 5'-phosphate + 0.000223 Riboflavin C17H20N4O6 + 0.215792 L-Serine + 0.004338 Sulfate + 0.000223 5,6,7,8-Tetrahydrofolate + 0.000223 Thiamine diphosphate + 0.253687 L-Threonine + 0.056843 L-Tryptophan + 0.137896 L-Tyrosine + 0.1 Undecaprenyl-diphospho-N-acetylmuramoyl-(N-acetylglucosamine)-L-ala-D-glu-meso-2,6-diaminopimeloyl-D-ala-D-ala + 0.144104 UTP + 0.423162 L-Valine + 0.000341 Zinc => 53.95 ADP + 53.95 H+ + 53.9457 Phosphate + 0.773903 Diphosphate